One subsystem of AGORA2 Enterobacter nov ERR2221249, a genome-scale metabolic model of Enterobacter nov ERR2221249, version 2.01: 21 reactions and 32 genes.

reaction | equation | compartment | EC | gene rule | PMID
3-hydroxycinnamate hydroxylase | 3-hydroxycinnamic acid + proton + Nicotinamide adenine dinucleotide - reduced + O2 → 2,3-dihydroxicinnamic acid + Water + Nicotinamide adenine dinucleotide | cytosol | 1.14.13.- | ERR2221249.contigs.RAST.CDS.5931 | -
3-(3-hydroxy-phenyl)propionate hydroxylase | 3-(3-hydroxy-phenyl)propionate + proton + Nicotinamide adenine dinucleotide - reduced + O2 → 3-(2,3-Dihydroxyphenyl)propanoate + Water + Nicotinamide adenine dinucleotide | cytosol | 1.14.13.- | ERR2221249.contigs.RAST.CDS.5931 | -
3-deoxy-D-arabino-heptulosonate 7-phosphate synthetase | D-Erythrose 4-phosphate + Water + Phosphoenolpyruvate → 2-Dehydro-3-deoxy-D-arabino-heptonate 7-phosphate + hydrogenphosphate | cytosol | 4.1.2.15 | unknown gene and (ERR2221249.contigs.RAST.CDS.3951 or ERR2221249.contigs.RAST.CDS.4090 or ERR2221249.contigs.RAST.CDS.5900) and ERR2221249.contigs.RAST.CDS.1366 | -
3-dehydroquinate synthase | 2-Dehydro-3-deoxy-D-arabino-heptonate 7-phosphate → 3-Dehydroquinate + hydrogenphosphate | cytosol | 4.2.3.4 | ERR2221249.contigs.RAST.CDS.4380 | -
3-dehydroquinate dehydratase, irreversible | 3-Dehydroquinate → 3-Dehydroshikimate + Water | cytosol | 4.2.1.10 | ERR2221249.contigs.RAST.CDS.2235 | -
shikimate dehydrogenase | 3-Dehydroshikimate + proton + Nicotinamide adenine dinucleotide phosphate - reduced ⇌ Nicotinamide adenine dinucleotide phosphate + Shikimate | cytosol | 1.1.1.25 | (ERR2221249.contigs.RAST.CDS.371 or ERR2221249.contigs.RAST.CDS.420 or ERR2221249.contigs.RAST.CDS.5929 or ERR2221249.contigs.RAST.CDS.5586) or ERR2221249.contigs.RAST.CDS.2233 or ERR2221249.contigs.RAST.CDS.1192 | -
shikimate kinase | ATP + Shikimate → ADP + proton + Shikimate 5-phosphate | cytosol | 2.7.1.71 | ERR2221249.contigs.RAST.CDS.4381 or ERR2221249.contigs.RAST.CDS.5642 | -
3-phosphoshikimate 1-carboxyvinyltransferase | Phosphoenolpyruvate + Shikimate 5-phosphate ⇌ 5-O-(1-Carboxyvinyl)-3-phosphoshikimate + hydrogenphosphate | cytosol | 2.5.1.19 | ERR2221249.contigs.RAST.CDS.4278 | -
chorismate synthase | 5-O-(1-Carboxyvinyl)-3-phosphoshikimate → chorismate + hydrogenphosphate | cytosol | 4.2.3.5 | ERR2221249.contigs.RAST.CDS.5194 | -
2-hydroxy-6-ketonona-2,4-dienedioic acid hydrolase | Water + 2-Hydroxy-6-oxonona-2,4-diene-1,9-dioate → proton + 2-Oxopent-4-enoate + Succinate | cytosol | 3.7.1.- | ERR2221249.contigs.RAST.CDS.5933 | -
2-oxopent-4-enoate hydratase | Water + 2-Oxopent-4-enoate → 4-Hydroxy-2-oxopentanoate | cytosol | 4.2.1.80 | ERR2221249.contigs.RAST.CDS.5934 | -
4-hydroxy-2-oxopentanoate aldolase | 4-Hydroxy-2-oxopentanoate → Acetaldehyde + Pyruvate | cytosol | 4.1.3.39 | ERR2221249.contigs.RAST.CDS.5936 | -
2-hydroxy-6-ketononotrienedioate hydrolase | Water + 2-hydroxy-6-ketononatrienedioate → Fumarate + proton + 2-Oxopent-4-enoate | cytosol | 3.7.1.14 | ERR2221249.contigs.RAST.CDS.5933 | -
L-arogenate:2-oxoglutarate aminotransferase | L-Arogenate + Oxaloacetate ⇌ L-aspartate + Prephenate | cytosol | 2.6.1.57 | ERR2221249.contigs.RAST.CDS.1151 | -
prephenate dehydratase | proton + Prephenate → Carbon dioxide + Water + keto-phenylpyruvate | cytosol | 4.2.1.51 | ERR2221249.contigs.RAST.CDS.3954 or ERR2221249.contigs.RAST.CDS.2301 | -
Phenylalanine Transaminase | 2-Oxoglutarate + L-phenylalanine ⇌ L-glutamate + keto-phenylpyruvate | cytosol | 2.6.1.1, 2.6.1.42, 2.6.1.5, 2.6.1.57, 2.6.1.58, 2.6.1.9 | ERR2221249.contigs.RAST.CDS.1151 or (ERR2221249.contigs.RAST.CDS.858 and unknown gene) | -
Phenylpyruvate:Oxygen Oxidoreductase (Hydroxylating, Decarboxylating) | O2 + keto-phenylpyruvate → 2-Hydroxyphenylacetate + Carbon dioxide | cytosol | 1.13.11.27 | ERR2221249.contigs.RAST.CDS.5928 or ERR2221249.contigs.RAST.CDS.3066 or ERR2221249.contigs.RAST.CDS.2237 or ERR2221249.contigs.RAST.CDS.5927 | -
Melilotate 3-monooxygenase | proton + Melilotate + Nicotinamide adenine dinucleotide - reduced + O2 → 3-(2,3-Dihydroxyphenyl)propanoate + Water + Nicotinamide adenine dinucleotide | cytosol | 1.14.13.4 | ERR2221249.contigs.RAST.CDS.5931 | -
Quinate:pyrroloquinoline-quinone 5-oxidoreductase | Pyrroloquinoline-quinone + Quinate → 3-Dehydroquinate + Reduced pyrroloquinoline-quinone | cytosol | 1.1.99.25 | ERR2221249.contigs.RAST.CDS.2814 or ERR2221249.contigs.RAST.CDS.5979 | -
Phenylacetaldehyde:NAD+ Oxidoreductase Phenylalanine Metabolism Styrene Degradation | Water + Nicotinamide adenine dinucleotide + phenylacetaldehyde → 2 proton + Nicotinamide adenine dinucleotide - reduced + phenylacetate | cytosol | 1.2.1.5 | ERR2221249.contigs.RAST.CDS.1930 | -
Phenylacetate Coenzyme A Ligase | ATP + Coenzyme A + phenylacetate → AMP + phenylacetyl-CoA(4-) + Diphosphate | cytosol | 6.2.1.30 | ERR2221249.contigs.RAST.CDS.1989 | -

Genes: ERR2221249.contigs.RAST.CDS.5931, ERR2221249.contigs.RAST.CDS.5194, ERR2221249.contigs.RAST.CDS.3951, ERR2221249.contigs.RAST.CDS.4090, ERR2221249.contigs.RAST.CDS.5900, ERR2221249.contigs.RAST.CDS.1366, ERR2221249.contigs.RAST.CDS.4380, ERR2221249.contigs.RAST.CDS.2235, ERR2221249.contigs.RAST.CDS.5933, ERR2221249.contigs.RAST.CDS.5936, ERR2221249.contigs.RAST.CDS.1151, ERR2221249.contigs.RAST.CDS.5934, ERR2221249.contigs.RAST.CDS.1989, ERR2221249.contigs.RAST.CDS.858, ERR2221249.contigs.RAST.CDS.3954, ERR2221249.contigs.RAST.CDS.2301, ERR2221249.contigs.RAST.CDS.5928, ERR2221249.contigs.RAST.CDS.3066, ERR2221249.contigs.RAST.CDS.2237, ERR2221249.contigs.RAST.CDS.5927, ERR2221249.contigs.RAST.CDS.4278, ERR2221249.contigs.RAST.CDS.2814, ERR2221249.contigs.RAST.CDS.5979, ERR2221249.contigs.RAST.CDS.371, ERR2221249.contigs.RAST.CDS.420, ERR2221249.contigs.RAST.CDS.5929, ERR2221249.contigs.RAST.CDS.5586, ERR2221249.contigs.RAST.CDS.2233, ERR2221249.contigs.RAST.CDS.1192, ERR2221249.contigs.RAST.CDS.4381, ERR2221249.contigs.RAST.CDS.5642, ERR2221249.contigs.RAST.CDS.1930

Subsystem: Phenylalanine metabolism